SRR9219958.asm1 (Gibbons-Lab/2021_microbiome_course_data): NAD Metabolism
Organism: an organism or community that the file does not name
3 reactions and 3 genes.
The model file names no subsystems; reactions are grouped by the subsystem or pathway that their identifiers have in BiGG, VMH, KEGG or MetaCyc, so a group may be only a fragment of its pathway.

1. Nicotinate-mononucleotide adenylyltransferase (NADS2), EC 6.3.5.1
   ATP + Deamino-NAD+ + L-Glutamine + H2O -> AMP + L-Glutamate + H+ + Nicotinamide adenine dinucleotide + Diphosphate  (cytosol)
   Genes: k141_10_10

2. Purine nucleoside phosphorylase (PNP), EC 2.4.2.1
   Phosphate + N Ribosylnicotinamide <-> H+ + Nicotinamide + Alpha-D-Ribose 1-phosphate  (cytosol)
   Genes: k141_172_14 or k141_172_15

3. Nucleotide phosphatase (NP1), EC 2.4.2.1
   H+ + Nicotinate + Alpha-D-Ribose 1-phosphate -> Nicotinate D-ribonucleoside + Phosphate  (cytosol)
   Genes: k141_172_15